Exchange/demand reaction in Bacteroides fragilis HMW 615
Subsystem of AGORA2 Bacteroides fragilis HMW 615, a genome-scale metabolic model of Bacteroides fragilis HMW 615, version 2.01. It holds 479 reactions and 131 genes.

1. Demand for ATP, Cytosolic
   ATP + H2O -> ADP + H+ + phosphate  (cytosol)

2. DNA replication
   -> DNA replication  (cytosol)
   Genes: HMPREF1204_RS10790 and HMPREF1204_RS14720 and unknown gene and (HMPREF1204_RS15415 or WP_005816781.1 or WP_005815632.1 or WP_005814152.1) and HMPREF1204_RS15890 and unknown gene and (HMPREF1204_RS08485 or WP_005787886.1) and HMPREF1204_RS11755 and (HMPREF1204_RS05080 or HMPREF1204_RS01800 or HMPREF1204_RS09035 or WP_005815995.1 or WP_005815625.1 or WP_005816267.1 or WP_005807068.1 or HMPREF1204_RS06220 or HMPREF1204_RS00285 or HMPREF1204_RS02005 or WP_005818064.1 or HMPREF1204_RS21155 or WP_005791106.1 or WP_005816257.1 or WP_005816000.1 or WP_005797541.1 or WP_005815672.1 or WP_005816488.1 or HMPREF1204_RS14960) and unknown genes and HMPREF1204_RS13575 and (HMPREF1204_RS17125 or WP_005783987.1) and HMPREF1204_RS08960 and HMPREF1204_RS18810 and HMPREF1204_RS17620 and unknown genes and (WP_005816321.1 or HMPREF1204_RS07530 or HMPREF1204_RS06765 or WP_005807219.1 or WP_005795194.1 or WP_005807140.1 or WP_004319910.1 or HMPREF1204_RS05405) and (WP_005798188.1 or HMPREF1204_RS02530) and HMPREF1204_RS08445 and HMPREF1204_RS08420

3. Protein biosynthesis
   -> Protein biosynthesis  (cytosol)
   Genes: HMPREF1204_RS14620 and HMPREF1204_RS14700 and HMPREF1204_RS14565 and HMPREF1204_RS14430 and HMPREF1204_RS12600 and HMPREF1204_RS20340 and HMPREF1204_RS14525 and HMPREF1204_RS20165 and HMPREF1204_RS14460 and HMPREF1204_RS13975 and unknown gene and HMPREF1204_RS13970 and HMPREF1204_RS14550 and HMPREF1204_RS14485 and unknown gene and HMPREF1204_RS20170 and unknown gene and HMPREF1204_RS19090 and HMPREF1204_RS15425 and HMPREF1204_RS02380 and HMPREF1204_RS14555 and unknown gene and HMPREF1204_RS02385 and HMPREF1204_RS13965 and HMPREF1204_RS16085 and HMPREF1204_RS14500 and HMPREF1204_RS14495 and HMPREF1204_RS14090 and HMPREF1204_RS16750 and HMPREF1204_RS08015 and HMPREF1204_RS14465 and HMPREF1204_RS14680 and HMPREF1204_RS14570 and HMPREF1204_RS14535 and HMPREF1204_RS14615 and unknown gene and HMPREF1204_RS16375 and HMPREF1204_RS14530 and HMPREF1204_RS14475 and HMPREF1204_RS17130 and HMPREF1204_RS12100 and HMPREF1204_RS14505 and HMPREF1204_RS14435 and HMPREF1204_RS14425 and HMPREF1204_RS14510 and HMPREF1204_RS02615 and HMPREF1204_RS11925 and HMPREF1204_RS15685 and HMPREF1204_RS08570 and unknown gene and HMPREF1204_RS02390 and HMPREF1204_RS18285 and HMPREF1204_RS08565 and HMPREF1204_RS14520 and HMPREF1204_RS14455 and (HMPREF1204_RS02195 or WP_008770001.1) and HMPREF1204_RS08335 and HMPREF1204_RS09475 and HMPREF1204_RS14470 and HMPREF1204_RS20160 and HMPREF1204_RS13985 and HMPREF1204_RS14515 and HMPREF1204_RS17980 and HMPREF1204_RS14480 and HMPREF1204_RS04555 and HMPREF1204_RS14545 and HMPREF1204_RS15545 and HMPREF1204_RS04560 and HMPREF1204_RS14415 and HMPREF1204_RS04570 and HMPREF1204_RS10160 and unknown gene and (HMPREF1204_RS06090 or WP_005816522.1) and HMPREF1204_RS14610 and HMPREF1204_RS14540 and HMPREF1204_RS14490 and unknown gene

4. RNA transcription
   -> RNA transcription  (cytosol)
   Genes: HMPREF1204_RS17010 and HMPREF1204_RS14600 and (HMPREF1204_RS10315 or WP_005779810.1) and HMPREF1204_RS14605 and unknown genes and (WP_005802427.1 or HMPREF1204_RS03385) and unknown gene and (WP_005801918.1 or HMPREF1204_RS16820) and (WP_005783651.1 or HMPREF1204_RS16365) and HMPREF1204_RS08440 and HMPREF1204_RS14420 and unknown gene

Boundary reactions, cytosol, leaves the system: 4-Hydroxy-benzyl alcohol; 5-deoxyribose; 5-Methylthio-D-ribose; S-Adenosyl-4-methylthio-2-oxobutanoate; Biotin; 5-Deoxyadenosine; [ThiS protein].

Boundary reactions, extracellular space, both ways: 1,2-Diacyl-sn-glycerol (dioctadecanoyl, n-C18:0); 1-hydroxy S-ibuprofen; 1-hydroxy S-ibuprofen-glucuronide; 1-OH-midazolam-glucuronide; 1-OH-midazolam; 2-hydroxy-atorvastatin-acid / ortho-hydroxy-atorvastatin acid; 2-hydroxy-atorvastatin-acyl-glucuronide; 2-hydroxy-atorvastatin-lactone / ortho-hydroxy-atorvastatin lactone; 2-hydroxy-atorvastatin-lactone-glucuronide; 2-hydroxy-S-ibuprofen; 2-hydroxy S-ibuprofen-glucuronide; 2-Oxobutanoate; 2-Hydroxycarbamazepine; 2-Hydroxy Carbamazepine Glucuronide; 2-Hydroxymetronidazole; 2-Hydroxymetronidazole Glucuronide; 3-hydroxy S-ibuprofen; 3-hydroxy S-ibuprofen-glucuronide; 3-methoxy-acetaminophen; 3-Hydroxycarbamazepine; 3-Hydroxy Carbamazepine Glucuronide; 3-Hydroxydesloratadine; 3-Hydroxydesloratadine Glucuronide; 3-Hydroxy N-Desethylamiodarone (3-Hydroxy_MDEA) (M8); 3-Hydroxy N-Desethylamiodarone Glucuronide (3-Hydroxy_MDEA_Glc) (M15); 3-Hydroxymorphinan; 3-Hydroxymorphinan O-Glucuronide; 4-Aminobutanoate; 4-Dehydroxytempol; 4-Dehydroxytempol 1-O-Glucuronide; 4-OH-midazolam-glucuronide; 4-Hydroxydiclofenac; 4-Hydroxydiclofenac Glucuronide; 4-Hydroxybenzyl Ketoprofen; 4-Hydroxybenzyl Ketoprofen Glucuronide; 4-Hydroxy Levamisole (M1); 4-Hydroxy Levamisole Glucuronide; 4-Hydroxymethamphetamine; 4-Hydroxymethamphetamine Glucuronide; 4-Hydroxypropanolol; 4-Hydroxypropranolol Glucuronide; 4-Hydroxytriazolam; 4-Hydroxy Triazolam Glucuronide; 4-Hydroxyvoriconazole; 4-Hydroxyvoriconazole Glucuronide; 4-OH-midazolam; 5-Hydroxy-Sulfapyridine; 5-Hydroxy-Sulfapyridine-O-Glucuronide; 5-hydroxy-fluvastatin; 5-hydroxy-fluvastatin-glucuronide; 6-beta-OH-gliclazide; 6-beta-OH-gliclazide-glucuronide; 6-hydroxy-fluvastatin; 6-hydroxy-fluvastatin-glucuronide; 7-beta-OH-gliclazide; 7-beta-OH-gliclazide-glucuronide; 7-hydroxy-Efavirenz; 7-hydroxy-Efavirenz Glucuronide; 8,14-Dihydroxyefavirenz; 8,14-Dihydroxyefavirenz Glucuronide; 8-hydroxy-Efavirenz; 8-hydroxy-Efavirenz Glucuronide; chenodeoxycholate; lithocholate; N-Hydroxylated Phenacetin; N-Hydroxylated Phenacetin Glucuronide; R-6-Hydroxywarfarin; R-6-Hydroxywarfarin Glucuronate; R-7-Hydroxywarfarin; R-7-Hydroxy Warfarin Glucuronate; R-8-Hydroxywarfarin; R-8-Hydroxywarfarin Glucuronate; S-4-Hydroxywarfarin; S-4-Hydroxywarfarin Glucuronate; S-6-Hydroxywarfarin; S-6-Hydroxywarfarin Glucuronate; Tyr-194 of apo-glycogenin protein (primer for glycogen synthesis); Acetate; Acetyl 4-Aminobenzoylglycine; Acetyl 4-Aminobenzoylglycine Glucuronide; acetaminophen/ paracetamol; Acetaminophen Glucuronide; Acetaminophen glucuronide; N-acetylneuraminate; Adenine; Adenosine; Adenosylcobalamin; 4-Hydroxyalprazolam; 4-Hydroxyalprazolam Glucuronide; Alpha-Hydroxyalprazolam; Alpha-Hydroxyalprazolam Glucuronide; Desmethylalfentanil (AM14); Desmethylalfentanil Glucuronide (AM14 Glucuronide); AM1c (cyclosporine); AM1c-glucuronide (cyclosporine); N-(4-Hydroxyphenyl)Propanamide (AM5); N-(4-Hydroxyphenyl)Propanamide Glucuronide (AM5 Glucuronide); Desmethylnoralfentanil (AM6); Desmethylnoralfentanil Glucuronide (AM6 Glucuronide); Amiodarone; Carboxylamiodarone (M12); Carboxylamiodarone Glucuronide (M19); Amiodarone Glucuronide (M16); 4-Aminobenzoylglycine; 4-Aminobenzoylglycine Glucuronide; Oxidation Product Of M3 M6; Amantadine M6 Glucuronide; Amylopectin, 900 repeat units; amylose (n=300 repeat units, alpha-1,4-glc); L-arabinose; Arabinoxylan; Arabinotriose; Arsenobetaine; atorvastatin-acid; atorvastatin-acyl-glucuronide / G2; atorvastatin-ether-glucuronide -G1; atorvastatin-lactone; atorvastatin-lactone-ether-glucuronide / G3; (Bis-(P-Hydroxyphenyl)-Pyridyl-2-Methane; Bis-(P-Hydroxy-Phenyl)-Pyridyl-2-Methane Glucuronide; BILR 355; BILR M10; BILR M12; BILR M14; BILR M15; BILR M16; BILR M7; Brivudine; Bosentan; Bosentan Glucuronide; (E)-5-(2-Bromovinyl)Uracil; benzoate; Benzoic Acid Glucuronide; Benzamide; calcium(2+); S-carboxy ibuprofen; S-carboxy ibuprofen glucuronide; Cob(I)alamin; Cob(II)alamin; Carbamazepine; Carbamazepine Glucuronide; Cadmium; CD6168; CD6168 Glucuronide; Chloramphenicol; Chloramphenicol 3-Glucuronide; Cholate; Citrate; Chloride; Celecoxib.

Boundary reactions, extracellular space, both ways: Carboxycelecoxib; Carboxycelecoxib Glucuronide; Celecoxib Glucuronide; Clopidogrel Carboxylic Acid; Clopidogrel Acyl-Beta-D-Glucuronide; Carbon dioxide; Co2+; chromate; cerivastatin-M1; cerivastatin-M23; crotonobetaine; Cu2+; cerivastatin-M1-glucuronide; cerivastatin-M23-glucuronide; L-cysteine; Cytidine; Deaminated Amiodarone (M5); Deaminated Amiodarone Glucuronide (M14); 2-deoxyadenosine; Diclofenac; Diclofenac Acyl Glucuronide; deoxycholic acid; Deoxycytidine; Di-N-Desethylamiodarone (DDEA); Di-N-Desethylamiodarone Glucuronide Conjugate (DDEA_Glc); Desmethylastemizole; Desmethylastemozole Glucuronide; Dextrin; Gemcitabine; 2,2-Difluorodeoxyuridine; glycochenodeoxycholate; Deoxyguanosine; Digoxin; Digoxin 16-Glucuronide; Deoxyinosine; Deleobuvir; Deleobuvir Glucuronide; Dimethylamine; 5-O-Desmethyl Donepezil; 6-O-Desmethyldonepezil; Donepezil Metabolite M11; Donepezil Metabolite M12; Donepezil Metabolite M13; Donepezil Metabolite M14; Donepezil Metabolite M9; Etravarine Dihydroxylated (M4, M5, M6); Etravarine Dihydroxylated Glucuronide; Dihydroxyvoriconazole; Dihydroxyvoriconazole Glucuronide; Deoxyuridine; Dextrorphan; Dextrorphan O-Glucuronide; Efavirenz; Efavirenz Glucuronide; Eltrombopag; Eltrombopag Glucuronide (M2); Eltrombopag M3 (Glucuronide Conjugate); Eltrombopag M4 (Glucuronide Conjugate); Estradiol c; 17beta-estradiol 3-glucosiduronic acid; Estriol c; 16-Glucuronide-estriol; Estrone cytosol; estrone 3-glucosiduronic acid; Ezetimibe; Ezetimibe Glucuronide; Fe2+; Fe3+; Formate; D-Fructose; Fumarate; fluvastatin; fluvstatin-glucuronide; des-isopropyl-dihydro-fluvastatin-tetranor; des-isopropyl-dihydro-fluvastatin-tetranor-glucuronide; D-Galactose; D-Galacturonate; D-Glucosamine; gamma-butyrobetaine; glycocholate; glucuronide-conjugate of 3-methoxy-acetaminophen; D-glucose; D-glucuronate; Galantamine; Galantamine Glucuronide; Glycine; glycine betaine; glycogen, structure 2 (glycogenin-1,6-{7[1,4-Glc], 4[1,4-Glc]}); glycogen, structure 4 (glycogenin-1,6-{2[1,4-Glc], [1,4-Glc]}); glycogen, structure 5 (glycogenin-2[1,4-Glc]); Gemfibrozil; Gemfibrozil 1-O-Beta-Glucuronide; Gemfibrozil M1 (4-Ring Hydroxylated Metabolite); Gemfibrozil M2 (Benzyl Alcohol Metabolite); Gemfibrozil M3 (Benzoic Acid Metabolite); M3 Glucuronide; M2 Glucuronide; M1 Glucuronide; Guanosine; glucuronide-thiomethyl-acetaminophen conjugate; Oxidized glutathione; proton; Hydrogen; Water; Hydrogen sulfide; Hg2+; Hesperetin; Hesperetin 3,7-Diglucuronide; Hesperetin 3-O-Glucuronide (Aglycone Of Hesperidin); Hesperetin 3-O-Sulfate; Hesperetin 3-O-Glucuronide 7-Sulfate; Hesperetin 7-O-Glucuronide (Aglycone Of Hesperidin); Hesperetin 7-O-Sulfate; Hesperetin 7-O-Glucuronide 3-Sulfate; ibuprofen-S; ibuprofen acyl glucuronide; Indomethacin; Indomethacin Glucuronide; Indole; Inosine; Indinavir; Indanyl Glucuronide M1; Isobutyrate, 2-Methylpropanoate; Isocaproate; Isosorbide 5-Mononitrate; Isosorbide 5-Mononitrate 2-Beta-D-Glucuronide; Isovalerate, 3-Methylbutanoate; potassium; Kestose (2 fru, 1 glc inulin-type fructo-oligosaccharide); Kestopentaose (4 fru, 1 glc inulin-type fructo-oligosaccharide); Kestotetraose (3 fru, 1 glc inulin-type fructo-oligosaccharide); Ketoprofen (2-(3-Benzoylphenyl)Propionic Acid); Ketoprofen Glucuronide; D-lactate; L-lactate; Lactulose; Lactose; L-leucine; Losartan-E3174/ losartan-M6; Losartan; Losartan-N1-glucuronide; Losartan-M4 (glucuronide derivative); Losartan-N2-glucuronide / Losartan-M7; L-lysine; Maltose; maltotriose; D-Mannose; mannotriose (beta-1,4); Midazolam; Midazolam Glucuronide.

Boundary reactions, extracellular space, both ways: Midazolam-Glucuronide; Melibiose; methanol; D-Methionine; L-methionine; L-methionine-R-sulfoxide; L-Methionine Sulfoxide; magnesium; Misonidazole; Misonidazole Glucuronide; Mn2+; Menaquinone 7; Menaquinone 8; Morphine; Morphine 3-Glucuronide; Morphine 6-Glucuronide; Metronidazole; Metronidazole Beta-D-Glucuronide; Sodium; Ammonium; Nitrite; Nisoldipine (M5); Nisoldipine (M5) Glucuronide; Norverapamil; Norverapamil Glucuronide; O2; O-Desmethylepigalantamine; O-Desmethylepigalantamine Glucuronide; O-Desmethylgalantamine; O-Desmethylgalantamine Glucuronide; Etravarine Monohydroxylated (M1, M2, M3); Etravarine Monohydroxylated Glucuronide (M7); P-Hydroxyphenobarbital; Phenobarbital O-Glucuronide; phenylacetate; Lead; p-Cresol; L-phenylalanine; Protoheme; p-hydroxyphenylpropionic acid; 3-(3-Hydroxyphenyl)Propionate Glucuronide; Phenacetin Glucuronide; hydrogenphosphate; Pimelate; Propionate; Diphosphate; L-proline; Probenecid; Probenecid Acyl Beta-D-Glucuronide; Prontosil; Prontosil Glucuronide; Propranolol; Propranolol Glucuronide; Paroxetine Mi; Paroxetine Mii; Paroxetine Mii Glucuronide; Paroxetine Mi Glucuronide; Putrescine; pitavastatin; pitavastatin-glucuronide; pravastatin; pravastatin glucuronide; Pyruvate; R406; Lactam N-Glucuronide Of R406; R529; Glucuronide R529; R788 (Fostamatinib); Raffinose; Regorafenib; regorafenib-N-ß-glucuronide; Repaglinide; Repaglinide Acyl-Beta-D-Glucuronide; SKF 104557 (N-Despropyl Ropinirole); SKF 104557 Carbamyl Glucuronide; SKF 96990; SKF 96990 Glucuronide; Hydroxy Ropinirole; SKF 89124 Glucuronide; rosuvastatin; rosuvastatin-glucuronide; Sb-611855 (Intermediate Of M3); Sb_Y (Intermediate Of M4); SCH 488128; SCH 57871; SCH 57871 Glucuronide; L-serine; Nw 1689 (N-Dealkylated Safinamide); Nw 1689 Acyl Glucuronide; Sulfathiazole; Sulfathiazole Glucuronide; simvastatin-acyl-glucuronide; 2-Sulfamoylacetylphenol; 2-Sulfamoylacetylphenol Glucuronide; simvastatin dihydroxy acid form; SN-38; SN38 glucuronide; sulfate; Spermidine; Sulfinpyrazone; Sulfinpyrazone Glucuronide; Sulfinpyrazone Sulfone; Sulfinpyrazone Sulfone Glucuronide; Sorivudine; Sitagliptin; Sitagliptin M3 (Ether Glucuronide Conjugate Of A Hydroxylated Derivative); Sitagliptin M4 (N-Carbomyl Glucuronide Conjugate); starch, structure 1 (1,6-{7[1,4-Glc], 4[1,4-Glc]}); starch, structure 2 (1,6-{2[1,4-Glc], [1,4-Glc]}); Stachyose; Succinate; Sucrose; N-(2-Methyl-3-Chlorophenyl)-Anthranilic Acid; Taurine; taurocholate; taurochenodeoxycholate; Taurodeoxycholic acid; Troglitazone; Troglitazone Glucuronide; thiomethyl-sulphoxide-conjugate-acetaminophen; Thymidine; Tolfenamic Acid; Tolfenamic Acid 1A; Tolfenamic Acid 1B; Tolfenamic Acid 1X; Tolfenamic Acid 2; Tolfenamic Acid 2A; Tolfenamic Acid 3; Tolfenamic Acid 4; N-(2-Hydroxymethyl-3-Chlorophenyl)-Anthranilic Acid; N-(2-Hydroxymethyl-3-Chloro-4-Hydroxyphenyl)-Anthranilic Acid; N-(2-Formyl-3-Chlorophenyl) Anthranilic Acid; N-(2-Methyl-3- Chloro-4-Hydroxyphenyl)-Anthranilic Acid; Tolfenamic Acid M4A; N-(2-Methyl-3-Chloro-5-Hydroxyphenyl)-Anthranilic Acid; Tolfenamic Acid M5A; Tolfenamic Acid M5B; N-(2-Carboxy-3-Chlorophenyl)-Anthranilic Acid; N-(2-Methyl-3-Chloro-4-Metoxyphenyl)-Anthranilic Acid; Telmisartan; Telmisartan Glucuronide; thiomethyl-conjugate-acetaminophen; Tolcapone; Tolcapone N-Acetyl Amino Metabolite; Tolcapone N-Acetyl Amino Glucuronide; Tolcapone Amine Derivative; Tolcapone Amine Glucuronide; Tolcapone 3-Beta-D-Glucuronide; Tempol 1-O-Glucuronide And 4-O-Glucoside; Tempol 4-O-Glucoside.

Boundary reactions, extracellular space, both ways: Tempol 4-O-Glucuronide; Tempol Hydroxylamine; L-tryptophan; thiomethyl-sulphoxide-acetaminophen-glucuronide; thiosulfate(2-); uracil; Urea; Uridine; L-valine; Xanthine; aldehydo-D-xylose; Xylooligosaccharide, xylotetraose; Zinc.

Boundary reactions, cytosol, both ways: Produced biomass; Peptidoglycan polymer (n-1 subunits); Reduced glutathione; Sulfur; Thiocarboxy-[ThiS protein].